One subsystem of GCA_900200035.1 (dienerlab/2026_strain_course), a genome-scale metabolic model of an organism or community that the file does not name: 6 reactions and 3 genes.

reaction | equation | compartment | EC | gene rule | PMID
Nicotinate-nucleotide:dimethylbenzimidazole phospho-D-ribosyltransferase | Nicotinate ribonucleotide + Dimethylbenzimidazole <-> H+ + Niacin + alpha-Ribazole 5'-phosphate | cytosol | 2.4.2.21 | FZTC01000023_1_1 | -
alpha-ribazole 5-phosphate phosphatase | H2O + alpha-Ribazole 5'-phosphate -> Phosphate + alpha-Ribazole | cytosol | 3.1.3.73 | FZTC01000015_1_599 | -
Adenosylcobalamin 5'-phosphate synthase | alpha-Ribazole + Adenosylcobinamide-GDP <-> H+ + GMP + Calomide | cytosol | 2.7.8.26 | FZTC01000021_1_19 | -
Nicotinate-nucleotide 5-hydroxybenzimidazole phosphoribosyltransferase | Nicotinate ribonucleotide + 5-hydroxybenzimidazole -> H+ + Niacin + N1-(5-Phospho-alpha-D-ribosyl)-5-hydroxybenzimidazole | cytosol | 2.4.2.21 | FZTC01000023_1_1 | -
adenosylcobinamide-GDP ribazoletransferase | Adenosylcobinamide-GDP + N1-(5-Phospho-alpha-D-ribosyl)-5-hydroxybenzimidazole -> H+ + GMP + Coalpha-[alpha-(5-hydroxybenzimidazolyl)]-Cobeta-adenosylcobamide 5'-phosphate | cytosol | 2.7.8.26 | FZTC01000021_1_19 | -
adenosylcobalamin/?-ribazole phosphatase | H2O + Coalpha-[alpha-(5-hydroxybenzimidazolyl)]-Cobeta-adenosylcobamide 5'-phosphate -> Phosphate + Coalpha-[alpha-(5-hydroxybenzimidazolyl)]-Cobeta-adenosylcobamide | cytosol | 3.1.3.73 | FZTC01000015_1_599 | -

Genes: FZTC01000023_1_1, FZTC01000015_1_599, FZTC01000021_1_19

Subsystem: adenosylcobalamin biosynthesis from adenosylcobinamide-GDP I